856.21 (emmamglass/PATHGENN): Transport
Organism: Fusobacterium varium
33 reactions.
The model file names no subsystems; reactions are grouped by the subsystem or pathway that their identifiers have in BiGG, VMH, KEGG or MetaCyc, so a group may be only a fragment of its pathway.

- L-Isoleucine [extracellular] → L-Isoleucine [cytosol]. L-isoleucine transport via diffusion (extracellular to periplasm), no gene assigned.
- L-Methionine [extracellular] → L-Methionine [cytosol]. L-methionine transport via diffusion (extracellular to periplasm), no gene assigned.
- L-Valine [extracellular] → L-Valine [cytosol]. Trans-Rxnbwi-115362.Ce.Maizeexp.Val_Val, no gene assigned.
- Cl- [extracellular] → Cl- [cytosol]. chloride (Cl-1) transport via diffusion (extracellular to periplasm), no gene assigned.
- L-Histidine [extracellular] → L-Histidine [cytosol]. L-histidine transport via diffusion (extracellular to periplasm), no gene assigned.
- L-Tyrosine [extracellular] → L-Tyrosine [cytosol]. L-tyrosine transport via diffusion (extracellular to periplasm), no gene assigned.
- L-Valine [extracellular] + Na+ [extracellular] → Na+ [cytosol] + L-Valine [cytosol]. L-Valine Transport In Via Sodium Symport, no gene assigned.
- L-Tryptophan [extracellular] → L-Tryptophan [cytosol]. tryptophan uptake, no gene assigned.
- BIOT [extracellular] → BIOT [cytosol]. TRANS-RXN0-240.cp, no gene assigned.
- K+ [extracellular] → K+ [cytosol]. Potassium uptake (EC 1.A.1.-.-), no gene assigned.
- L-Glutamate [extracellular] + L-Proline [extracellular] → L-Glutamate [cytosol] + L-Proline [cytosol]. -, no gene assigned.
- Mn2+ [extracellular] → Mn2+ [cytosol]. manganese transport in via permease (no H+), no gene assigned.
- Mg [extracellular] → Mg [cytosol]. magnesium transport in/out via permease (no H+) (EC 1.A.35.-.-), no gene assigned.
- Folate [extracellular] → Folate [cytosol]. Folate Transport (Plasma Membrane), no gene assigned.
- Phosphate [extracellular] → Phosphate [cytosol]. phosphate transport via diffusion (extracellular to periplasm), no gene assigned.
- L-Lysine [extracellular] → L-Lysine [cytosol]. L-lysine transport via diffusion (extracellular to periplasm), no gene assigned.
- Nicotinamide [extracellular] → Nicotinamide [cytosol]. Nicotinamide Transport, no gene assigned.
- Ca2+ [extracellular] → Ca2+ [cytosol]. calcium (Ca+2) transport via diffusion (extracellular to periplasm), no gene assigned.
- L-Leucine [extracellular] → L-Leucine [cytosol]. L-leucine transport via diffusion (extracellular to periplasm), no gene assigned.
- Riboflavin [extracellular] → Riboflavin [cytosol]. Riboflavin permease, no gene assigned.
- L-Arginine [extracellular] → L-Arginine [cytosol]. L-arginine transport via diffusion (extracellular to periplasm), no gene assigned.
- Pyridoxol [extracellular] → Pyridoxol [cytosol]. Vitamin B6 Transport (Plasma Membrane), no gene assigned.
- Co2+ [extracellular] → Co2+ [cytosol]. cobalt (Co+2) transport via diffusion (extracellular to periplasm), no gene assigned.
- L-Cysteine [extracellular] → L-Cysteine [cytosol]. L-cysteine transport via diffusion (extracellular to periplasm), no gene assigned.
- L-Threonine [extracellular] → L-Threonine [cytosol]. L-threonine transport via diffusion (extracellular to periplasm), no gene assigned.
- L-Asparagine [extracellular] → L-Asparagine [cytosol]. Trans-Rxnbwi-115362.Ce.Maizeexp.Asn_Asn, no gene assigned.
- D-Glucose [extracellular] → D-Glucose [cytosol]. glucose transport via diffusion (extracellular to periplasm), no gene assigned.
- L-Glutamine [extracellular] → L-Glutamine [cytosol]. L-glutamine transport via diffusion (extracellular to periplasm), no gene assigned.
- Glycine [extracellular] → Glycine [cytosol]. Trans-Rxnbwi-115362.Ce.Maizeexp.Gly_Gly, no gene assigned.
- L-Phenylalanine [extracellular] → L-Phenylalanine [cytosol]. L-phenylalanine transport via diffusion (extracellular to periplasm), no gene assigned.
- L-Alanine [extracellular] + Na+ [extracellular] → L-Alanine [cytosol] + Na+ [cytosol]. Alanine-Sodium Symporter, no gene assigned.
- L-Glutamate [extracellular] + L-Aspartate [extracellular] → L-Glutamate [cytosol] + L-Aspartate [cytosol]. aspartate-glutamate peroxisomal shuttle, no gene assigned.
- L-Serine [extracellular] → L-Serine [cytosol]. L-serine transport via diffusion (extracellular to periplasm), no gene assigned.